One subsystem of AGORA2 Salmonella enterica subsp enterica serovar Typhimurium str STm9, a genome-scale metabolic model of Salmonella enterica subsp enterica serovar Typhimurium str STm9, version 2.01: 4 reactions and 7 genes.

- (R)-5-Diphosphomevalonate + ATP => ADP + CO2 + Isopentenyl diphosphate + phosphate in the cytosol. Diphosphomevalonate Decarboxylase, Cytosol, encoded by WP_000137623.1. MetaNetX MNXR68753.
- Isopentenyl diphosphate <=> Dimethylallyl diphosphate in the cytosol. Isopentenyl-Diphosphate D-Isomerase (EC 5.3.3.2), encoded by WP_000133994.1 or B577_RS40005. Rhea 23287; KEGG R01123; MetaNetX MNXR100796.
- Farnesyl diphosphate <=> alpha-Farnesene + Diphosphate in the cytosol. (2E,6E)-farnesyl-diphosphate diphosphate-lyase(alpha-farnesene-forming), encoded by WP_000918456.1 or B577_RS37920.
- ATP + (R)-mevalonate => (R)-5-phosphonatomevalonate(3-) + ADP + H+ in the cytosol. Mevalonate Kinase (ATP) Cytosol, encoded by B577_RS34540 or WP_001219277.1. MetaNetX MNXR3507.

Genes: WP_000137623.1, WP_000918456.1, B577_RS37920, WP_000133994.1, B577_RS40005, B577_RS34540, WP_001219277.1

Subsystem: Squalene and cholesterol synthesis